One subsystem of AGORA 1.03 Delftia acidovorans SPH-1, a genome-scale metabolic model of Delftia acidovorans SPH-1: 35 reactions and 21 genes.

1. D-alanine-polyphosphoribitol ligase
   45 D-alanine + 45 ATP + Prenol-45n teichoic acid → 45 AMP + 45 H2O + 45 Diphosphate + Prenol-45n teichoic acid-alanine substituted  (cytosol)
   Genes: unknown genes and g.1274.peg.2318 and unknown gene

2. R07384
   CMP + 2 H+ + Plasmenylethanolamine ⇌ 1-Alkenyl-2-acylglycerol + CDP-ethanolamine(1-)  (cytosol)
   Genes: g.1274.peg.43

3. Ethanolamine ammonia-lyase, EC 4.3.1.7
   Ethanolamine → acetaldehyde + Ammonium  (cytosol)
   Genes: g.1274.peg.5738

4. glucosamine-1-phosphate N-acetyltransferase, EC 2.3.1.157, 2.3.1.4
   Acetyl-CoA + D-Glucosamine 1-phosphate → N-Acetyl-D-glucosamine 1-phosphate + CoA + H+  (cytosol)
   Genes: 398578.3.peg.5884

5. glutamine synthetase (uaaAgld), EC 6.3.1.2
   ATP + Ammonium + Undecaprenyl-diphospho-N-acetylmuramoyl-(N-acetylglucosamine)-L-alanyl-D-glutamyl-L-lysyl-D-alanyl-D-alanine → ADP + H+ + phosphate + Undecaprenyl-diphospho-N-acetylmuramoyl-(N-acetylglucosamine)-L-alanyl-D-glutaminyl-L-lysyl-D-alanyl-D-alanine  (cytosol)
   Genes: g.1274.peg.4478

6. 3-hydroxybutyryl-CoA dehydrogenase
   3-hydroxyadipyl-CoA + NAD+ → 2 H+ + NADH + 3-Oxoadipyl-CoA  (cytosol)

7. Hexadecanoyl(palmitoyl)-glycerol-3-phosphate O-acyltransferase
   Glycerol 3-phosphate + fa6coa,Iso-C16:0 CoA Isohexadecanoyl-CoA ⇌ 1-hexadecanoyl-sn-glycerol 3-phosphate + CoA  (cytosol)
   Genes: g.1274.peg.4948 and g.1274.peg.4026

8. phosphoglucosamine mutase, EC 5.4.2.10
   D-Glucosamine 1-phosphate ⇌ D-Glucosamine 6-phosphate  (cytosol)
   Genes: 398578.3.peg.4905

9. Stearoyl-glycerol-3-phosphate O-acyltransferase
   Glycerol 3-phosphate + Stearoyl-CoA (n-C18:0CoA) → 1-octadecanoyl-sn-glycerol 3-phosphate + CoA  (cytosol)
   Genes: g.1274.peg.4026 and g.1274.peg.4948

10. Tetradecanoyl-CoA(myristoyl)-glycerol-3-phosphate O-acyltransferase
   Glycerol 3-phosphate + Tetradecanoyl-CoA (n-C14:0CoA) ⇌ 1-tetradecanoyl-sn-glycerol 3-phosphate + CoA  (cytosol)
   Genes: g.1274.peg.4948 and g.1274.peg.4026

11. DTDP-4-Dehydrorhamnose 3, 5-Epimerase, EC 5.1.3.13
   dTDP-4-dehydro-6-deoxy-alpha-D-glucose(2-) → dTDP-4-dehydro-6-deoxy-L-mannose(2-)  (cytosol)
   Genes: g.1274.peg.383

12. myristoyl-lipoteichoic acid synthesis (n=24), linked, N-acetylglucosamine substituted
   Myristoyllipoteichoic acid (n=24), linked, unsubstituted + 24 UDP-N-acetyl-alpha-D-glucosamine(2-) ⇌ 24 H+ + Myristoyllipoteichoic acid (n=24), linked, N-acetyl-D-glucosamine + 24 UDP  (cytosol)
   Genes: g.1274.peg.906

13. palmitoyl-lipoteichoic acid synthesis (n=24), linked, N-acetylglucosamine substituted
   Palmitoyllipoteichoic acid (n=24), linked, unsubstituted + 24 UDP-N-acetyl-alpha-D-glucosamine(2-) ⇌ 24 H+ + Palmitoyllipoteichoic acid (n=24), linked, N-acetyl-D-glucosamine + 24 UDP  (cytosol)
   Genes: g.1274.peg.906

14. stearoyl-lipoteichoic acid synthesis (n=24), linked, N-acetylglucosamine substituted
   Stearoyllipoteichoic acid (n=24), linked, unsubstituted + 24 UDP-N-acetyl-alpha-D-glucosamine(2-) ⇌ 24 H+ + Stearoyllipoteichoic acid (n=24), linked, N-acetyl-D-glucosamine + 24 UDP  (cytosol)
   Genes: g.1274.peg.906

15. anteisopentadecanoyl-lipoteichoic acid synthesis (n=24), linked, N-acetylglucosamine substituted
   Anteisopentadecanoyllipoteichoic acid (n=24), linked, unsubstituted + 24 UDP-N-acetyl-alpha-D-glucosamine(2-) ⇌ Anteisopentadecanoyllipoteichoic acid (n=24), linked, N-acetyl-D-glucosamine + 24 H+ + 24 UDP  (cytosol)
   Genes: g.1274.peg.906

16. anteisoheptadecanoyl-lipoteichoic acid synthesis (n=24), linked, N-acetylglucosamine substituted
   Anteisoheptadecanoyllipoteichoic acid (n=24), linked, unsubstituted + 24 UDP-N-acetyl-alpha-D-glucosamine(2-) ⇌ Anteisoheptadecanoyllipoteichoic acid (n=24), linked, N-acetyl-D-glucosamine + 24 H+ + 24 UDP  (cytosol)
   Genes: g.1274.peg.906

17. isotetradecanoyl-lipoteichoic acid synthesis (n=24), linked, N-acetylglucosamine substituted
   Isotetradecanoyllipoteichoic acid (n=24), linked, unsubstituted + 24 UDP-N-acetyl-alpha-D-glucosamine(2-) ⇌ 24 H+ + Isotetradecanoyllipoteichoic acid (n=24), linked, N-acetyl-D-glucosamine + 24 UDP  (cytosol)
   Genes: g.1274.peg.906

18. isopentadecanoyl-lipoteichoic acid synthesis (n=24), linked, N-acetylglucosamine substituted
   Isopentadecanoyllipoteichoic acid (n=24), linked, unsubstituted + 24 UDP-N-acetyl-alpha-D-glucosamine(2-) ⇌ 24 H+ + Isopentadecanoyllipoteichoic acid (n=24), linked, N-acetyl-D-glucosamine + 24 UDP  (cytosol)
   Genes: g.1274.peg.906

19. isohexadecanoyl-lipoteichoic acid synthesis (n=24), linked, N-acetylglucosamine substituted
   Isohexadecanoyllipoteichoic acid (n=24), linked, unsubstituted + 24 UDP-N-acetyl-alpha-D-glucosamine(2-) ⇌ 24 H+ + Isohexadecanoyllipoteichoic acid (n=24), linked, N-acetyl-D-glucosamine + 24 UDP  (cytosol)
   Genes: g.1274.peg.906

20. isoheptadecanoyl-lipoteichoic acid synthesis (n=24), linked, N-acetylglucosamine substituted
   Isoheptadecanoyllipoteichoic acid (n=24), linked, unsubstituted + 24 UDP-N-acetyl-alpha-D-glucosamine(2-) ⇌ 24 H+ + Isoheptadecanoyllipoteichoic acid (n=24), linked, N-acetyl-D-glucosamine + 24 UDP  (cytosol)
   Genes: g.1274.peg.906

21. UDP-N-acetylenolpyruvoylglucosamine reductase, EC 1.3.1.98
   H+ + NADPH + UDP-N-acetyl-3-O-(1-carboxyvinyl)-D-glucosamine → NADP+ + UDP-N-acetylmuramate  (cytosol)
   Genes: g.1274.peg.4328

22. UDP-N-acetylmuramoyl-L-alanine synthetase, EC 6.3.2.8
   L-alanine + ATP + UDP-N-acetylmuramate → ADP + H+ + phosphate + UDP-N-acetylmuramoyl-L-alanine  (cytosol)
   Genes: g.1274.peg.485

23. UDP-N-acetylmuramoyl-L-alanyl-D-glutamate synthetase, EC 6.3.2.9
   ATP + D-Glutamate + UDP-N-acetylmuramoyl-L-alanine → ADP + H+ + phosphate + UDP-N-acetylmuramoyl-L-alanyl-D-glutamate  (cytosol)
   Genes: g.1274.peg.918

24. UDP-N-acetylmuramoyl-L-alanyl-D-glutamyl-meso-2,6-diaminopimelate synthetase, EC 6.3.2.13
   meso-2,6-Diaminoheptanedioate + ATP + UDP-N-acetylmuramoyl-L-alanyl-D-glutamate → ADP + H+ + phosphate + UDP-N-acetylmuramoyl-L-alanyl-D-gamma-glutamyl-meso-2,6-diaminopimelate  (cytosol)
   Genes: g.1274.peg.712

25. UDP-N-acetylmuramoyl-L-alanyl-D-glutamyl-meso-2,6-diaminopimeloyl-D-alanyl-D-alanine synthetase, EC 6.3.2.10
   D-Alanyl-D-alanine + ATP + UDP-N-acetylmuramoyl-L-alanyl-D-gamma-glutamyl-meso-2,6-diaminopimelate → ADP + H+ + phosphate + UDP-N-acetylmuramoyl-L-alanyl-D-glutamyl-meso-2,6-diaminopimeloyl-D-alanyl-D-alanine  (cytosol)
   Genes: unknown gene

26. phospho-N-acetylmuramoyl-pentapeptide-transferase (meso-2,6-diaminopimelate), EC 2.7.8.13
   Undecaprenyl phosphate + UDP-N-acetylmuramoyl-L-alanyl-D-glutamyl-meso-2,6-diaminopimeloyl-D-alanyl-D-alanine → Undecaprenyl-diphospho-N-acetylmuramoyl-L-alanyl-D-glutamyl-meso-2,6-diaminopimeloyl-D-alanyl-D-alanine + UMP  (cytosol)
   Genes: g.1274.peg.43

27. UDP-N-acetylglucosamine-N-acetylmuramyl-(pentapeptide)pyrophosphoryl-undecaprenol N-acetylglucosamine transferase, EC 2.4.1.227
   UDP-N-acetyl-alpha-D-glucosamine(2-) + Undecaprenyl-diphospho-N-acetylmuramoyl-L-alanyl-D-glutamyl-meso-2,6-diaminopimeloyl-D-alanyl-D-alanine → H+ + Undecaprenyl-diphospho-N-acetylmuramoyl-(N-acetylglucosamine)-L-ala-D-glu-meso-2,6-diaminopimeloyl-D-ala-D-ala + UDP  (cytosol)
   Genes: g.1274.peg.182

28. glutamine synthetase (uaagmda), EC 6.3.1.2
   ATP + Ammonium + Undecaprenyl-diphospho-N-acetylmuramoyl-(N-acetylglucosamine)-L-ala-D-glu-meso-2,6-diaminopimeloyl-D-ala-D-ala → ADP + H+ + phosphate + Undecaprenyl-diphospho-N-acetylmuramoyl-(N-acetylglucosamine)-L-alanyl-D-glutaminyl-meso-2,6-diaminopimeloyl-D-alanyl-D-alanine  (cytosol)
   Genes: g.1274.peg.4478

29. Peptidoglycan subunit synthesis
   Peptidoglycan polymer (n-1 subunits) + H+ + Undecaprenyl-diphospho-N-acetylmuramoyl-(N-acetylglucosamine)-L-ala-D-glu-meso-2,6-diaminopimeloyl-D-ala-D-ala → Peptidoglycan polymer (n subunits) + CO2 + Undecaprenyl diphosphate  (cytosol)
   Genes: g.1274.peg.6111 or g.1274.peg.4728 or g.1274.peg.5132

30. undecaprenyl-diphosphatase
   H2O + Undecaprenyl diphosphate → H+ + phosphate + Undecaprenyl phosphate  (cytosol)
   Genes: g.1274.peg.4267 or g.1274.peg.1244

31. UDP-N-acetylglucosamine:undecaprenylphosphate N-acetylglucosamine -1-phosphate transferase
   UDP-N-acetyl-alpha-D-glucosamine(2-) + Undecaprenyl phosphate → UMP + Undecaprenyl diphospho N-acetyl-glucosamine  (cytosol)
   Genes: g.1274.peg.906

32. phospho-N-acetylmuramoyl-pentapeptide-transferase (gamma-glutamate), EC 2.7.8.13
   UDP-N-acetylmuramoyl-L-alanyl-gamma-D-glutamyl-L-lysyl-D-alanyl-D-alanine + Undecaprenyl phosphate → Undecaprenyl-diphospho-N-acetylmuramoyl-L-alanyl-gamma-D-glutamyl-L-lysyl-D-alanyl-D-alanine + UMP  (cytosol)
   Genes: g.1274.peg.43

33. UDP-N-acetylglucosamine-N-acetylmuramyl-(pentapeptide)pyrophosphoryl-undecaprenol N-acetylglucosamine transferase, EC 2.4.1.227
   Undecaprenyl-diphospho-N-acetylmuramoyl-L-alanyl-gamma-D-glutamyl-L-lysyl-D-alanyl-D-alanine + UDP-N-acetyl-alpha-D-glucosamine(2-) → H+ + Undecaprenyl-diphospho-N-acetylmuramoyl-(N-acetylglucosamine)-L-alanyl-gamma-D-glutamyl-L-lysyl-D-alanyl-D-alanine + UDP  (cytosol)
   Genes: g.1274.peg.182

34. glutamine synthetase (uaaGgla), EC 6.3.1.2, 6.3.5.-
   ATP + Ammonium + Undecaprenyl-diphospho-N-acetylmuramoyl-(N-acetylglucosamine)-L-alanyl-gamma-D-glutamyl-L-lysyl-D-alanyl-D-alanine → ADP + H+ + phosphate + Undecaprenyl-diphospho-N-acetylmuramoyl-(N-acetylglucosamine)-L-alanyl-D-isoglutaminyl-L-lysyl-D-alanyl-D-alanine  (cytosol)
   Genes: g.1274.peg.4478

35. Undecaprenyl diphosphate synthase, EC 2.5.1, 2.5.1.31, 2.5.1.
   Farnesyl diphosphate + 8 Isopentenyl diphosphate → 8 Diphosphate + Undecaprenyl diphosphate  (cytosol)
   Genes: g.1274.peg.4311

Subsystem: Cell wall biosynthesis